YH_bin_27_pep (JianfengLiu1/Biohydrogen_GEMs_iMeta): Pyruvate metabolism
Organism: an organism or community that the file does not name
9 reactions and 9 genes.
The model file names no subsystems; reactions are grouped by the subsystem or pathway that their identifiers have in BiGG, VMH, KEGG or MetaCyc, so a group may be only a fragment of its pathway.

1. Acetate kinase (ACKr), EC 2.7.2.1, 2.7.2.15
   Acetate + ATP <-> Acetyl phosphate + ADP  (cytosol)
   Genes: YH_bin_27_GM001210 or YH_bin_27_GM001640
   Rhea 11352, 11353; KEGG R00315; MetaNetX MNXR95269

2. Phosphotransacetylase (PTAr), EC 2.3.1.8
   Acetyl-CoA + Phosphate <-> Acetyl phosphate + CoA  (cytosol)
   Genes: YH_bin_27_GM000799
   Rhea 19521, 19522; KEGG R00230; MetaNetX MNXR103319

3. Acetyl-CoA synthetase (ACS), EC 6.2.1.1
   Acetate + ATP + CoA -> Acetyl-CoA + AMP + Diphosphate  (cytosol)
   Genes: YH_bin_27_GM000183 or YH_bin_27_GM001269
   Rhea 23176, 23177; KEGG R00235; MetaNetX MNXR95413

4. Alcohol dehydrogenase  reverse rxn  acetaldehyde   ethanol (ALCD2ir), EC 1.1.1.1, 1.1.1.71
   Acetaldehyde + H+ + NADH <-> Ethanol + NAD+  (cytosol)
   Rhea 25290, 25291; KEGG R00754; MetaNetX MNXR95725

5. D-lactate dehydrogenase (LDH_D), EC 1.1.1.28
   D-Lactate + NAD+ <-> H+ + NADH + Pyruvate  (cytosol)
   Rhea 16369, 16370; KEGG R00704; MetaNetX MNXR101037

6. Pyruvate formate lyase (PFL), EC 2.3.1.54
   CoA + Pyruvate -> Acetyl-CoA + Formate  (cytosol)
   Genes: YH_bin_27_GM000265
   Rhea 11844, 11845; KEGG R00212; MetaNetX MNXR102514

7. Sodium transport out via ABC system (NAabcO), EC 3.6.3.15, 3.6.3.7
   ATP [cytosol] + H2O [cytosol] + Sodium [cytosol] -> ADP [cytosol] + H+ [cytosol] + Sodium [extracellular space] + Phosphate [cytosol]
   Genes: YH_bin_27_GM001627
   Rhea 14633, 14634; MetaNetX MNXR101802

8. Oxaloacetate decarboxylase (OAADC), EC 1.1.1.38, 1.1.1.40, 4.1.1.3
   H+ + Oxaloacetate -> CO2 + Pyruvate  (cytosol)
   Genes: YH_bin_27_GM000741 or (YH_bin_27_GM000741 and YH_bin_27_GM001021)
   Rhea 15641, 15642; KEGG R00217; MetaNetX MNXR102097

9. Oxaloacetate decarboxylase sodium pump (OAADCS)
   H+ [cytosol] + 2 Sodium [cytosol] + Oxaloacetate [cytosol] -> CO2 [cytosol] + 2 Sodium [periplasm] + Pyruvate [cytosol]
   Genes: YH_bin_27_GM000741
   MetaNetX MNXR102098

Genes: YH_bin_27_GM001210, YH_bin_27_GM001640, YH_bin_27_GM000183, YH_bin_27_GM001269, YH_bin_27_GM001627, YH_bin_27_GM000741, YH_bin_27_GM001021, YH_bin_27_GM000265, YH_bin_27_GM000799